Cardiolipin Biosynthesis CL(11:0/i-16:0/23:0/i-24:0) (SMP0262658)

Organism: Mus musculus
Category: Metabolite Pathway / Metabolic

Summary
Cardiolipin (CL) is an important component of the inner mitochondrial membrane where it constitutes about 20% of the total lipid composition. It is essential for the optimal function of numerous enzymes that are involved in mitochondrial energy metabolism (Wikipedia). Cardiolipin biosynthesis occurs mainly in the mitochondria, but there also exists an alternative synthesis route for CDP-diacylglycerol that takes place in the endoplasmic reticulum. This second route may supplement this pathway. All membrane-localized enzymes are coloured dark green in the image. First, dihydroxyacetone phosphate (or glycerone phosphate) from glycolysis is used by the cytosolic enzyme glycerol-3-phosphate dehydrogenase [NAD(+)] to synthesize sn-glycerol 3-phosphate. Second, the mitochondrial outer membrane enzyme glycerol-3-phosphate acyltransferase esterifies an acyl-group to the sn-1 position of sn-glycerol 3-phosphate to form 1-acyl-sn-glycerol 3-phosphate (lysophosphatidic acid or LPA). Third, the enzyme 1-acyl-sn-glycerol-3-phosphate acyltransferase converts LPA into phosphatidic acid (PA or 1,2-diacyl-sn-glycerol 3-phosphate) by esterifying an acyl-group to the sn-2 position of the glycerol backbone. PA is then transferred to the inner mitochondrial membrane to continue cardiolipin synthesis. Fourth, magnesium-dependent phosphatidate cytidylyltransferase catalyzes the conversion of PA into CDP-diacylglycerol. Fifth, CDP-diacylglycerol--glycerol-3-phosphate 3-phosphatidyltransferase synthesizes phosphatidylglycerophosphate (PGP). Sixth, phosphatidylglycerophosphatase and protein-tyrosine phosphatase dephosphorylates PGP to form phosphatidylglycerol (PG). Last, cardiolipin synthase catalyzes the synthesis of cardiolipin by transferring a phosphatidyl group from a second CDP-diacylglycerol to PG. It requires a divalent metal cation cofactor.

References
PMID 3027100, PMID 3755721, PMID 3015943, PMID 1721057, PMID 16682971, PMID 16141072